Tyrosine metabolism in Saccharomyces cerevisiae S288C
Subsystem of The Consensus Genome-Scale Metabolic Model of Yeast (hongzhonglu/digital_cell_course), a genome-scale metabolic model of Saccharomyces cerevisiae S288C. It holds 9 reactions and 7 genes.

1. aldehyde dehydrogenase (tryptophol, NAD), EC 1.1.1.-, 1.1.1.1, 1.1.1.284
   H+ + indol-3-ylacetaldehyde + NADH => NAD + tryptophol  (cytoplasm)
   Genes: ADH5 or SFA1 or ADH1
   Evidence: PMID 12702265

2. aldehyde dehydrogenase (tryptophol, NAD), EC 1.1.1.1
   H+ + indol-3-ylacetaldehyde + NADH => NAD + tryptophol  (mitochondrion)
   Genes: ADH4 or ADH3
   Evidence: PMID 12499363

3. tyrosine transaminase, EC 2.6.1.39, 2.6.1.57
   3-(4-hydroxyphenyl)pyruvate + L-glutamate <=> 2-oxoglutarate + L-tyrosine  (cytoplasm)
   Genes: ARO8
   Evidence: PMID 9491082, 9491083

4. tyrosine transaminase, EC 2.6.1.1
   3-(4-hydroxyphenyl)pyruvate + L-glutamate => 2-oxoglutarate + L-tyrosine  (peroxisome)
   Genes: AAT2

5. acid phosphatase / phosphotransferase
   H2O + O(4)-phospho-L-tyrosine => L-tyrosine + phosphate  (cytoplasm)
   Note: added after the Biolog update (PR #149); rhea:30863;O(4)-phospho-L-tyrosine_P Source

6. 4-Hydroxyphenylpyruvate:oxygen oxidoreductase (hydroxylating,decarboxylating), EC 1.13.11.27
   3-(4-hydroxyphenyl)pyruvate + oxygen => CO2 + homogentisate  (cytoplasm)
   Note: added after the Biolog update (PR #149); rhea:16189;L-tyrosine_N Source

7. Homogentisate:oxygen 1,2-oxidoreductase (decyclizing), EC 1.13.11.5
   oxygen + homogentisate => H+ + 4-maleylacetoacetate  (cytoplasm)
   Note: added after the Biolog update (PR #149); rhea:15449;L-tyrosine_N Source

8. 4-Maleylacetoacetate cis-trans-isomerase, EC 5.2.1.2
   4-maleylacetoacetate => 4-fumarylacetoacetate  (cytoplasm)
   Note: added after the Biolog update (PR #149); rhea:14817;L-tyrosine_N Source

9. 4-fumarylacetoacetate fumarylhydrolase, EC 3.7.1.2
   H2O + 4-fumarylacetoacetate => fumarate + H+ + acetoacetate  (cytoplasm)
   Note: added after the Biolog update (PR #149); rhea:10244;L-tyrosine_N Source

Genes: ADH5, SFA1, ADH1, ADH4, ADH3, ARO8, AAT2